Reactions with no subsystem in an organism or community that the file does not name
Subsystem of ModelinRefCondition_mgdg180_c (bgoli/cbmpy-dev), a genome-scale metabolic model of an organism or community that the file does not name. It holds 47 reactions.

- 0.13211 Digalactosyl-diacylglycerol(n-C16) + 0.009757 Digalactosyl-diacylglycerol(n-C16_1) + 0.00226 Digalactosyl-diacylglycerol(n-C18_0) + 0.002953 Digalactosyl-diacylglycerol(n-C18_1) + 0.002953 Digalactosyl-diacylglycerol(n-C18_1) + 0.033727 Digalactosyl-diacylglycerol(n-C18_2) + 0.073361 Digalactosyl-diacylglycerol(n-C18_3) + 0.000963 Digalactosyl-diacylglycerol(n-C18_3) + 0.00398 Digalactosyl-diacylglycerol(n-C18_4) + 0.192938 1,2-Diacyl-3-beta-D-galactosyl-sn-glycerol (n-C16) + 0.01123 1,2-Diacyl-3-beta-D-galactosyl-sn-glycerol (n-C16_1) + 0.000497 1,2-Diacyl-3-beta-D-galactosyl-sn-glycerol (n-C18_0) + 0.004602 1,2-Diacyl-3-beta-D-galactosyl-sn-glycerol (n-C18_1) + 0.004602 1,2-Diacyl-3-beta-D-galactosyl-sn-glycerol (n-C18_1) + 0.061434 1,2-Diacyl-3-beta-D-galactosyl-sn-glycerol (n-C18_2) + 0.091587 1,2-Diacyl-3-beta-D-galactosyl-sn-glycerol (n-C18_3) + 0.00046 1,2-Diacyl-3-beta-D-galactosyl-sn-glycerol (n-C18_3) + 0.002761 1,2-Diacyl-3-beta-D-galactosyl-sn-glycerol (n-C18_4) + 0.05087 Phosphatidylglycerol (dihexadecanoyl, n-C16_0) + 0.000867 Phosphatidylglycerol (dihexadec-9-enoyl, n-C16_1) + 0.001744 Phosphatidylglycerol (dioctadecanoyl, n-C18_0) + 0.003246 Phosphatidylglycerol (dioctadec-9-enoyl, n-C18_1) + 0.003246 Phosphatidylglycerol (dioctadec-enoyl, n-C18_1) + 0.032967 Phosphatidylglycerol (dioctadec-9-12-dienoyl, n-C18_2) + 6e-06 Phosphatidylglycerol (dioctadec-6-9-12-trienoyl, n-C18_3) + 0.008236 Phosphatidylglycerol (dioctadec-9-12-15-trienoyl, n-C18_3) + 6e-06 Phosphatidylglycerol (dioctadec-6-9-12-15-tetraenoyl, n-C18_4) + 0.151958 Sulfoquinovosyldiacylglycerol (n-C16_0) + 0.017555 Sulfoquinovosyldiacylglycerol (n-C16_1) + 0.003336 Sulfoquinovosyldiacylglycerol (n-C18_0) + 0.01952 Sulfoquinovosyldiacylglycerol (n-C18_1) + 0.01952 Sulfoquinovosyldiacylglycerol (n-C18_1) + 0.051887 Sulfoquinovosyldiacylglycerol (n-C18_2) + 0.001606 Sulfoquinovosyldiacylglycerol (n-C18_3) + 0.002224 Sulfoquinovosyldiacylglycerol (n-C18_3) + 6e-06 Sulfoquinovosyldiacylglycerol (n-C18_4) -> Biomass Lipid in the cytosol. BiomassLipid, no gene assigned.
- 4.60008 Biomass Protein [cytosol] + 0.100827 Biomass DNA [cytosol] + 0.530238 Biomass RNA [cytosol] + 0.025228 Biomass Peptidoglycan [periplasm] + 0.025228 Biomass LPS [cytosol] + 0.157195 Biomass Lipid [cytosol] + 0.0684302 Biomass Soluble Pool [cytosol] + 0.232742 Biomass Ion [cytosol] + 0.0109472 Biomass Pigment [cytosol] + 16.8801 ATP [cytosol] + 12.28 H2O [cytosol] -> 16.8801 ADP [cytosol] + 16.8801 H+ [cytosol] + 16.8725 Phosphate [cytosol]. BiomassMixo, no gene assigned.
- 4.60008 Biomass Protein [cytosol] + 0.100827 Biomass DNA [cytosol] + 0.530238 Biomass RNA [cytosol] + 0.025228 Biomass Peptidoglycan [periplasm] + 0.025228 Biomass LPS [cytosol] + 0.157195 Biomass Lipid [cytosol] + 0.0684302 Biomass Soluble Pool [cytosol] + 0.232742 Biomass Ion [cytosol] + 0.0109472 Biomass Pigment [cytosol] + 17.7001 ATP [cytosol] + 13.1 H2O [cytosol] -> 17.7001 ADP [cytosol] + 17.7001 H+ [cytosol] + 17.6925 Phosphate [cytosol]. BiomassHetero, no gene assigned.
- 4.60008 Biomass Protein [cytosol] + 0.100827 Biomass DNA [cytosol] + 0.530238 Biomass RNA [cytosol] + 0.025228 Biomass Peptidoglycan [periplasm] + 0.025228 Biomass LPS [cytosol] + 0.157195 Biomass Lipid [cytosol] + 0.0684302 Biomass Soluble Pool [cytosol] + 0.232742 Biomass Ion [cytosol] + 0.0109472 Biomass Pigment [cytosol] + 0.21031 Biomass Glycogen [cytosol] + 31.8401 ATP [cytosol] + 27.24 H2O [cytosol] -> 31.8401 ADP [cytosol] + 31.8401 H+ [cytosol] + 31.8325 Phosphate [cytosol]. BiomassAuto, no gene assigned.
- Glycogen -> Biomass Glycogen in the cytosol. BiomassGlycogen, no gene assigned.
- S-Adenosyl-L-methionine + DNA -> H+ + S-Adenosyl-L-homocysteine + DNA 5-methylcytosine in the cytosol. DNA (cytosine-5-)-methyltransferase, no gene assigned.
- H+ + NADH + Hydroxypyruvate -> NAD+ + (R)-Glycerate in the cytosol. hydroxypyruvate reductase (NADH), no gene assigned.
- NAD+ + H2O + Acetaldehyde <-> 2 H+ + NADH + Acetate in the cytosol. aldehyde dehydrogenase (acetaldehyde, NAD), no gene assigned.
- L-Glutamate + N2-Acetyl-L-ornithine <-> N-Acetyl-L-glutamate + Ornithine in the cytosol. ornithine transacetylase reversible, no gene assigned.
- dTDPglucose <-> dTDPgalactose in the cytosol. MNXR6118, no gene assigned.
- CTP + D-Glucose 1-phosphate + H+ -> CDPglucose + Diphosphate in the cytosol. MNXR33817, no gene assigned.
- H+ + NADPH + (S)-2-Acetolactate -> NADP+ + (R)-2,3-Dihydroxy-3-methylbutanoate in the cytosol. acetohydroxy acid isomeroreductase, no gene assigned.
- ATP + Acetyl-CoA + Bicarbonate <-> ADP + H+ + Malonyl-CoA + Phosphate in the cytosol. acetyl-CoA carboxylase, reversible reaction, no gene assigned.
- 0.309673 Chlorophyll a + 0.0032588 5-Methyltetrahydrofolate + 0.000782257 Undecaprenyl diphosphate + 0.0985574 Spermidine + 0.0240303 Phylloquinone + 0.00143602 Succinyl-CoA + 0.00326318 5,10-Methylenetetrahydrofolate + 0.0032588 Reduced glutathione + 0.0032588 Heme O + 0.0032588 Heme A + 0.00326362 Protoheme + 0.00326318 FAD + 0.0032588 S-Adenosyl-L-methionine + 0.000652738 NADH + 0.0261098 NAD+ + 0.0048955 NADPH + 0.00163188 NADP+ + 0.00407715 Acetyl-CoA + 0.000456918 Malonyl-CoA + 0.00244775 CoA + 0.00326362 Riboflavin + 0.0032588 Adenosylcobalamin + 0.486189 Putrescine + 0.0032588 10-Formyltetrahydrofolate + 0.00326362 5,6,7,8-Tetrahydrofolate + 0.0032588 chorismate -> Biomass Soluble Pool in the cytosol. BiomassSolubleP, no gene assigned.
- 2 Acetyl-CoA -> Acetoacetyl-CoA + CoA in the cytosol. B-ketotiolase, no gene assigned.
- ATP + Thiamin monophosphate <-> ADP + Thiamine diphosphate in the cytosol. thiamine-phosphate kinase, no gene assigned.
- 5-Guanidino-2-oxopentanoate -> 4-Guanidinobutanal + CO2 in the cytosol. MNXR7081, no gene assigned.
- 1-(5-Phosphoribosyl)-5-[(5-phosphoribosylamino)methylideneamino]imidazole-4-carboxamide -> 5-[(5-phospho-1-deoxyribulos-1-ylamino)methylideneamino]-1-(5-phosphoribosyl)imidazole-4-carboxamide in the cytosol. 1-(5-phosphoribosyl)-5-[(5-phosphoribosylamino)methylideneamino)imidazole-4-carboxamide isomerase (irreversible), no gene assigned.
- 2 H+ + 2 Reduced ferredoxin + Oxidized thioredoxin -> 2 Oxidized ferredoxin + Reduced thioredoxin in the cytosol. ferredoxin_thioredoxin reductase (EC 1.8.7.2), no gene assigned.
- R-Acetoin + NADPH + H+ <-> NADP+ + butane-2,3-diol in the cytosol. 23BDD, no gene assigned.
- H+ + NADPH + (S)-2-Aceto-2-hydroxybutanoate -> NADP+ + (R)-2,3-Dihydroxy-3-methylpentanoate in the cytosol. ketol-acid reductoisomerase (2-Aceto-2-hydroxybutanoate), no gene assigned.
- 5,10-Methenyltetrahydrofolate + N1-(5-Phospho-D-ribosyl)glycinamide + H2O -> 2 H+ + 5,6,7,8-Tetrahydrofolate + N2-Formyl-N1-(5-phospho-D-ribosyl)glycinamide in the cytosol. MNXR15637, no gene assigned.
- H2O + L-Glutamate + H+ + 2,3,4,5-Tetrahydrodipicolinate -> LL-2,6-Diaminoheptanedioate + 2-Oxoglutarate in the cytosol. MNXR33992, no gene assigned.
- Citrate <-> H2O + cis-Aconitate in the cytosol. ACONT1, no gene assigned.
- cis-Aconitate + H2O <-> Isocitrate in the cytosol. ACONT2, no gene assigned.
- H+ + NADPH + 3-Dehydroshikimate -> NADP+ + Shikimate in the cytosol. shikimate dehydrogenase, no gene assigned.
- NAD+ + Glycolate -> H+ + NADH + Glyoxylate in the cytosol. Glycolate oxidase (nadh), no gene assigned.
- L-Alanine + Glyoxylate <-> Pyruvate + Glycine in the cytosol. serine-glyoxilate aminotransferase(2), no gene assigned.
- 0.0849442 L-Alanine + 0.050423 L-Arginine + 0.0405602 L-Asparagine + 0.050323 L-Aspartate + 0.00996374 L-Cysteine + 0.0556556 L-Glutamine + 0.0605881 L-Glutamate + 0.0738726 Glycine + 0.018619 L-Histidine + 0.0628011 L-Isoleucine + 0.114131 L-Leucine + 0.0418688 L-Lysine + 0.0196255 L-Methionine + 0.040158 L-Phenylalanine + 0.0513274 L-Proline + 0.0580707 L-Serine + 0.0549512 L-Threonine + 0.0154991 L-Tryptophan + 0.0291865 L-Tyrosine + 0.0674315 L-Valine + 4.32 ATP + 4.32 H2O -> 4.32 ADP + 4.32 Phosphate + 4.32 H+ + Biomass Protein in the cytosol. BiomassProtein, no gene assigned.
- H+ + NADH + Pyruvate + Ammonium -> NAD+ + H2O + L-Alanine in the cytosol. L-alanine dehydrogenase, no gene assigned.
- acyl carrier protein + Acetyl-CoA <-> CoA + Acetyl-ACP in the cytosol. Acetyl-CoA ACP transacylase, no gene assigned.
- D-Glucose 6-phosphate <-> D-Fructose 6-phosphate in the cytosol. Glucose-6-phosphate isomerase (2), no gene assigned.
- H+ + NADPH + Protochlorophyllide -> NADP+ + Chlorophyllide a in the cytosol. protochlorophyllide oxidoreductase, no gene assigned.
- 0.726986 potassium + 0.0488094 Ammonium + 0.0325395 magnesium + 0.0193863 Calcium + 0.0292857 Fe2+ + 0.0292857 Fe3+ + 0.0129242 Cu2+ + 0.0130144 Mn2+ + 0.0130157 Molybdate + 0.0130157 Co2+ + 0.0129242 Zinc + 0.0162712 Sulfate + 0.0162712 Phosphate + 0.0162712 Sodium -> Biomass Ion in the cytosol. BiomassIon, no gene assigned.
- O2 + (S)-Dihydroorotate <-> Hydrogen peroxide + Orotate in the cytosol. dihydoorotic acid dehydrogenase, no gene assigned.
- ATP + L-Threonine -> ADP + H+ + L-Threonine O-3-phosphate in the cytosol. threonine-phosphate synthase, no gene assigned.
- Phosphoenolpyruvate + Shikimate 5-phosphate -> Phosphate + 5-O-(1-Carboxyvinyl)-3-phosphoshikimate in the cytosol. 3-phosphoshikimate 1-carboxyvinyltransferase, irreversible, no gene assigned.
- 0.260952 dATP + 0.23825 dCTP + 0.238944 dGTP + 0.261854 dTTP + 3.36 ATP + 3.36 H2O -> 3.36 ADP + 3.36 Phosphate + 3.36 H+ + Diphosphate + Biomass DNA in the cytosol. BiomassDNA, no gene assigned.
- H2O + L-Arginine -> Ammonium + L-Citrulline in the cytosol. L-Arginine deiminase, no gene assigned.
- 2.66686 ATP + 0.259035 UTP + 0.234046 CTP + 0.250058 GTP + 2.41 H2O -> 2.41 ADP + 2.41 Phosphate + 2.41 H+ + Diphosphate + Biomass RNA in the cytosol. BiomassRNA, no gene assigned.
- Hydrogen sulfide + O Acetyl L homoserine -> H+ + Acetate + L-Homocysteine in the cytosol. O-Acetyl-L-homoserine acetate-lyase (adding methanethiol), no gene assigned.
- Lipid A Disaccharide -> Biomass LPS in the cytosol. BiomassLPS, no gene assigned.
- NAD+ + 3-Hydroxy-2-methylpropanoate -> H+ + NADH + (S)-Methylmalonate semialdehyde in the cytosol. 3-hydroxyisobutyrate dehydrogenase, no gene assigned.
- 0.147453 gamma-Carotene + 0.31261 beta-Carotene + 0.265419 Zeaxanthin + 0.230031 Echinenone + 0.00132253 gamma-Tocopherol + 0.0240463 alpha-Tocopherol + 0.0204399 delta-Tocopherol + 0.00132253 beta-Tocopherol -> Biomass Pigment in the cytosol. BiomassPigment, no gene assigned.
- ATP + dAMP <-> ADP + dADP in the cytosol. deoxyadenylate kinase, no gene assigned.
- NAD+ + Phosphate + Glyceraldehyde 3-phosphate -> H+ + NADH + 3-Phospho-D-glyceroyl phosphate in the cytosol. glyceraldehyde-3-phosphate dehydrogenase, no gene assigned.
- ATP + CO2 + 7,8-Diaminononanoate <-> ADP + 3 H+ + Phosphate + Dethiobiotin in the cytosol. dethiobiotin synthase, no gene assigned.